Organism: Mus musculus
Category: Metabolic

## Summary
A triglyceride (TG, triacylglycerol, TAG, or triacylglyceride) is an ester derived from glycerol and three fatty acids. Triglycerides are the main constituents of body fat in humans and other animals, as well as vegetable fat. They are also present in the blood to enable the bidirectional transference of adipose fat and blood glucose from the liver, and are a major component of human skin oils (Wikipedia). De novo biosynthesis of triglycerides is also known as the phosphatidic acid pathway, and it is mainly associated with the liver and adipose tissue. All membrane-localized enzymes are coloured dark green in the image. First, dihydroxyacetone phosphate (or glycerone phosphate) from glycolysis is used by the cytosolic enzyme glycerol-3-phosphate dehydrogenase [NAD(+)] to synthesize sn-glycerol 3-phosphate. Second, the mitochondrial outer membrane enzyme glycerol-3-phosphate acyltransferase esterifies an acyl-group to the sn-1 position of sn-glycerol 3-phosphate to form 1-acyl-sn-glycerol 3-phosphate (lysophosphatidic acid or LPA). The next three steps are localized to the endoplasmic reticulum membrane. The enzyme 1-acyl-sn-glycerol-3-phosphate acyltransferase converts LPA into phosphatidic acid (1,2-diacyl-sn-glycerol 3-phosphate) by esterifying an acyl-group to the sn-2 position of the glycerol backbone. Next, magnesium-dependent phosphatidate phosphatase catalyzes the conversion of phosphatidic acid into diacylglycerol. Last, the enzyme diacylglycerol O-acyltransferase synthesizes triacylglycerol from diacylglycerol and a fatty acyl-CoA.

## Reactions and transport
1. NADH + Dihydroxyacetone phosphate + Hydrogen Ion => NAD + Glycerol 3-phosphate; catalysed by Glycerol-3-phosphate dehydrogenase [NAD(+)], cytoplasmic (Gpd1)
2. Isoeicosanoyl-CoA + Glycerol 3-phosphate => Coenzyme A + LPA(i-20:0/0:0); catalysed by Glycerol-3-phosphate acyltransferase 1, mitochondrial (Gpam)
3. Transport: LPA(i-20:0/0:0) [Mitochondrial Outer Membrane] => LPA(i-20:0/0:0) [Endoplasmic Reticulum Membrane]
4. LPA(i-20:0/0:0) + Isoeicosanoyl-CoA => Coenzyme A + PA(i-20:0/i-20:0); catalysed by 1-acyl-sn-glycerol-3-phosphate acyltransferase beta (Agpat2)
5. Water + PA(i-20:0/i-20:0) => DG(i-20:0/i-20:0/0:0) + Phosphate; catalysed by Phosphatidate phosphatase LPIN1 (Lpin1)
6. DG(i-20:0/i-20:0/0:0) + Isotetradecanoyl-CoA => Coenzyme A + TG(i-20:0/i-20:0/i-14:0); catalysed by Diacylglycerol O-acyltransferase 1 (Dgat1)

## Linked pathways
Glycolysis via Dihydroxyacetone phosphate

## Proteins
Diacylglycerol O-acyltransferase 1 (Dgat1, Q9Z2A7); Glycerol-3-phosphate acyltransferase 1, mitochondrial (Gpam, Q61586); Phosphatidate phosphatase LPIN1 (Lpin1, Q91ZP3); 1-acyl-sn-glycerol-3-phosphate acyltransferase beta (Agpat2, Q8K3K7); Glycerol-3-phosphate dehydrogenase [NAD(+)], cytoplasmic (Gpd1, P13707)

## Metabolites
Coenzyme A; DG(i-20:0/i-20:0/0:0); Dihydroxyacetone phosphate; Glycerol 3-phosphate; Hydrogen Ion; Isoeicosanoyl-CoA; Isotetradecanoyl-CoA; LPA(i-20:0/0:0); NAD; NADH; PA(i-20:0/i-20:0); Phosphate; TG(i-20:0/i-20:0/i-14:0); Water

Pathway: De Novo Triacylglycerol Biosynthesis TG(i-20:0/i-20:0/i-14:0) (SMP0103949, PW104989)